Transport, extracellular in Kosakonia sacchari SP1
Subsystem of KBase model GCF_000300455.3, a genome-scale metabolic model of Kosakonia sacchari SP1. It holds 5 reactions and 6 genes.
The model file names no subsystems; reactions are grouped by the subsystem or pathway that their identifiers have in BiGG, VMH, KEGG or MetaCyc, so a group may be only a fragment of its pathway.

reaction | equation | compartment | EC | gene rule | PMID
rxn05221_c0: Na+/Proline-L symporter | L-Proline [extracellular space] + Na+ [extracellular space] ⇌ L-Proline [cytosol] + Na+ [cytosol] | several | - | putP | -
rxn05514_c0: calcium transport in/out via proton antiporter | Ca2+ [cytosol] + H+ [extracellular space] ⇌ Ca2+ [extracellular space] + H+ [cytosol] | several | 2.A.19.-.- | chaA | -
rxn05602_c0: L-lactate reversible transport via proton symport | H+ [extracellular space] + L-Lactate [extracellular space] ⇌ H+ [cytosol] + L-Lactate [cytosol] | several | - | C813_RS37285 and lldP | -
rxn09674_c0: L-lysine reversible transport via proton symport | L-Lysine [extracellular space] + H+ [extracellular space] ⇌ L-Lysine [cytosol] + H+ [cytosol] | several | - | C813_RS30735 | -
rxn05313_c0: phosphate transport in/out via three Na+ symporter | Phosphate [extracellular space] + 3 Na+ [extracellular space] ⇌ Phosphate [cytosol] + 3 Na+ [cytosol] | several | 2.A.58.-.- | C813_RS44640 | -

Genes: putP, chaA, C813_RS37285, lldP, C813_RS30735, C813_RS44640